One subsystem of Reduced_model_CF_ZeLa_P8_Bio146 (LewisLabUCSD/iCHO3K), a genome-scale metabolic model of an organism or community that the file does not name: 50 reactions and 103 genes.

1. Phosphatidylinositol-3, 4, 5-Trisphosphate 3-Phosphatase
   h2o + 1-phosphatidyl-1d-myo-inositol 5-phosphate(3-) -> phosphate + 1-phosphatidyl-1d-myo-inositol(1-)  (Golgi apparatus)
   Genes: LOC100753123 or Pten

2. Phosphatidylinositol N-Acetylglucosaminyltransferase
   udp-n-acetyl-d-glucosamine + 1-phosphatidyl-1d-myo-inositol(1-) -> proton + udp c9h11n2o12p2 + 6-(n-acetyl-alpha-d-glucosaminyl)-1-phosphatidyl-1d-myo-inositol(1-)  (endoplasmic reticulum)
   Genes: Pigq or Pigh or Pigc or Pyurf or Piga or LOC100769454 or Pigy

3. N-Acetylglucosaminylphosphatidylinositol Deacetylase
   h2o + 6-(n-acetyl-alpha-d-glucosaminyl)-1-phosphatidyl-1d-myo-inositol(1-) -> acetate + 6-(alpha-d-glucosaminyl)-1-phosphatidyl-1d-myo-inositol  (endoplasmic reticulum)
   Genes: Pigl

4. HMR_7187
   palmitoyl-coa (n-c16:0coa) + 6-(alpha-d-glucosaminyl)-1-phosphatidyl-1d-myo-inositol -> coenzyme a + glucosaminyl-acylphosphatidylinositol  (endoplasmic reticulum)
   Genes: Pigw

5. Myo-Inositol-1-Phosphate Synthase, EC 5.5.1.4
   d-glucose 6-phosphate -> 1d-myo-inositol 1-phosphate(2-)  (cytosol)
   Genes: Isyna1

6. myo-inositol 1-phosphatase, EC 3.1.3.25
   h2o + 1d-myo-inositol 1-phosphate(2-) -> phosphate + myo-inositol  (cytosol)
   Genes: Impa1 or Impa2 or Mtmr1 or Mtmr2

7. 1D-Myo-Inositol-3-Phosphate Lyase (Isomerizing), EC 5.5.1.4
   d-glucose 6-phosphate -> 1d-myo-inositol 3-phosphate(2-)  (cytosol)
   Genes: Isyna1

8. myo-inositol 3-phosphatase, EC 3.1.3.25
   h2o + 1d-myo-inositol 3-phosphate(2-) -> phosphate + myo-inositol  (cytosol)
   Genes: Impa1 or Impa2

9. phosphatidylinositol-3-phosphate 3-phosphatase, nuclear
   h2o + 1-phosphatidyl-1d-myo-inositol 3-phosphate(3-) -> phosphate + 1-phosphatidyl-1d-myo-inositol(1-)  (nucleus)
   Genes: Pten

10. phosphatidylinositol 5-kinase, nuclear
   atp c10h12n5o13p3 + 1-phosphatidyl-1d-myo-inositol(1-) -> proton + adp c10h12n5o10p2 + 1-phosphatidyl-1d-myo-inositol 5-phosphate(3-)  (nucleus)
   Genes: Pip5k1a or Pip5k1c or LOC100750926

11. HMR 6545
   h2o + 1-phosphatidyl-1d-myo-inositol 3,5-bisphosphate(5-) -> phosphate + 1-phosphatidyl-1d-myo-inositol 3-phosphate(3-)  (cytosol)
   Genes: Mtmr7 or Phpt1 or Mtmr1 or Mtmr2 or Tns2 or Nt5dc3 or Fig4 or Plppr5 or Nt5c or Sgpp1 or Ctdspl2 or Ptprq or Mtmr6 or Dusp11 or Ptpdc1 or Plpp7 or Sgpp2 or Mtmr14 or Inppl1 or Pmpca or Inpp5f or Nt5m or Plpp6 or Sacm1l or LOC100758361

12. phosphatidylinositol 3-phosphate 4-kinase
   atp c10h12n5o13p3 + 1-phosphatidyl-1d-myo-inositol 3-phosphate(3-) -> proton + adp c10h12n5o10p2 + 1-phosphatidyl-1d-myo-inositol 3,4-bisphosphate(5-)  (cytosol)
   Genes: LOC100750926 or Pip5k1a or Pip5k1c or Pip4k2b or Pip4k2a

13. Phosphatidylinositol-3, 4, 5-Trisphosphate 3-Phosphatase, EC 3.1.3.64, 3.1.3.67
   h2o + 1-phosphatidyl-1d-myo-inositol 3,4-bisphosphate(5-) -> phosphate + 1-phosphatidyl-1d-myo-inositol 4-phosphate(3-)  (cytosol)
   Genes: Pten or LOC100753123

14. phosphatidylinositol 4-phosphate 3-kinase
   atp c10h12n5o13p3 + 1-phosphatidyl-1d-myo-inositol 4-phosphate(3-) -> proton + adp c10h12n5o10p2 + 1-phosphatidyl-1d-myo-inositol 3,4-bisphosphate(5-)  (cytosol)
   Genes: ((Pik3ca or Pik3cb or Pik3cd) and (Pik3r1 or Pik3r2 or LOC100774067)) or (Pik3cg and (Pik3r5 or Pik3r6)) or Pik3c2g or Pik3c2a or Pik3c2b

15. phosphatidylinositol 3,4-bisphosphate 5-kinase
   atp c10h12n5o13p3 + 1-phosphatidyl-1d-myo-inositol 3,4-bisphosphate(5-) -> proton + adp c10h12n5o10p2 + 1-phosphatidyl-1d-myo-inositol 3,4,5-trisphosphate(7-)  (cytosol)
   Genes: LOC100750926 or Pip5k1a or Pip5k1c

16. Phosphatidylinositol-3, 4, 5-Trisphosphate 3-Phosphatase
   h2o + 1-phosphatidyl-1d-myo-inositol 3,4,5-trisphosphate(7-) -> phosphate + 1-phosphatidyl-1d-myo-inositol 3,5-bisphosphate(5-)  (cytosol)
   Genes: LOC100753123 or Pten

17. 1-Phosphatidylinositol-4-Phosphate 5-Kinase
   atp c10h12n5o13p3 + 1-phosphatidyl-1d-myo-inositol 3,5-bisphosphate(5-) -> proton + adp c10h12n5o10p2 + 1-phosphatidyl-1d-myo-inositol 3,4,5-trisphosphate(7-)  (cytosol)
   Genes: LOC100750926 or Pip5k1a or Pip5kl1 or Pip5k1c

18. phosphatidylinositol-3,4,5-trisphosphate 3-phosphatase
   h2o + 1-phosphatidyl-1d-myo-inositol 3,4,5-trisphosphate(7-) -> phosphate + phosphatidylinositol 4,5-bisphosphate  (cytosol)
   Genes: Pten or LOC100753123

19. phosphatidylinositol 4,5-bisphosphate 3-kinase
   atp c10h12n5o13p3 + phosphatidylinositol 4,5-bisphosphate -> proton + adp c10h12n5o10p2 + 1-phosphatidyl-1d-myo-inositol 3,4,5-trisphosphate(7-)  (cytosol)
   Genes: (Pik3ca or Pik3cb or Pik3cd) and (Pik3r1 or Pik3r2 or LOC100774067)

20. phosphatidylinositol-3,4,5-trisphosphate 5-phosphatase
   h2o + 1-phosphatidyl-1d-myo-inositol 3,4,5-trisphosphate(7-) -> phosphate + 1-phosphatidyl-1d-myo-inositol 3,4-bisphosphate(5-)  (cytosol)
   Genes: Inpp5b or Inpp5j or Inpp5d or Inppl1 or Synj2 or Inpp5e or Synj1 or Inpp5j or Synj1 or Inpp5a

21. phosphatidylinositol-4,5-bisphosphate 4-phosphatase
   h2o + phosphatidylinositol 4,5-bisphosphate -> phosphate + 1-phosphatidyl-1d-myo-inositol 5-phosphate(3-)  (cytosol)
   Genes: Pip4p1 or Pip4p2

22. Phosphatidylinositol-3, 4, 5-Trisphosphate 3-Phosphatase
   h2o + 1-phosphatidyl-1d-myo-inositol 5-phosphate(3-) -> phosphate + 1-phosphatidyl-1d-myo-inositol(1-)  (cytosol)
   Genes: LOC100753123 or Pten

23. phosphatidylinositol 3-kinase
   atp c10h12n5o13p3 + 1-phosphatidyl-1d-myo-inositol(1-) -> proton + adp c10h12n5o10p2 + 1-phosphatidyl-1d-myo-inositol 3-phosphate(3-)  (cytosol)
   Genes: ((Pik3ca or Pik3cb or Pik3cd) and (Pik3r1 or Pik3r2 or LOC100774067)) or (Pik3cg and (Pik3r5 or Pik3r6)) or (Pik3c3 and Pik3r4) or Pik3c2g or Pik3c2a or Pik3c2b

24. phosphatidylinositol 3-phosphate 5-kinase
   atp c10h12n5o13p3 + 1-phosphatidyl-1d-myo-inositol 3-phosphate(3-) -> proton + adp c10h12n5o10p2 + 1-phosphatidyl-1d-myo-inositol 3,5-bisphosphate(5-)  (cytosol)
   Genes: LOC100750926 or Pip5k1c or Pip5k1a or Pikfyve

25. phosphatidylinositol 5-kinase
   atp c10h12n5o13p3 + 1-phosphatidyl-1d-myo-inositol(1-) -> proton + adp c10h12n5o10p2 + 1-phosphatidyl-1d-myo-inositol 5-phosphate(3-)  (cytosol)
   Genes: Pip5k1a or Pip5k1c or LOC100750926

26. phosphatidylinositol-5-phosphate 3-kinase
   atp c10h12n5o13p3 + 1-phosphatidyl-1d-myo-inositol 5-phosphate(3-) -> proton + adp c10h12n5o10p2 + 1-phosphatidyl-1d-myo-inositol 3,5-bisphosphate(5-)  (cytosol)
   Genes: (Pik3r1 and Pik3cb) or (Pik3r5 and Pik3cg) or (Pik3r1 and Pik3ca) or Pik3c2b or Pik3c2a or (Pik3cd and Pik3r2) or (Pik3r2 and Pik3cb) or Pik3c2g or (Pik3ca and LOC100774067) or Pik3cg or (Pik3cb and LOC100774067) or (Pik3cd and Pik3r1) or (Pik3r2 and Pik3ca) or Pik3c3 or (Pik3cd and LOC100774067)

27. phosphatidylinositol-5-phosphate 4-kinase
   atp c10h12n5o13p3 + 1-phosphatidyl-1d-myo-inositol 5-phosphate(3-) -> proton + adp c10h12n5o10p2 + phosphatidylinositol 4,5-bisphosphate  (cytosol)
   Genes: Pip4k2c or Pip4k2a or Pip4k2b

28. phosphatidylinositol-4,5-bisphosphate 5-phosphatase
   h2o + phosphatidylinositol 4,5-bisphosphate -> phosphate + 1-phosphatidyl-1d-myo-inositol 4-phosphate(3-)  (cytosol)
   Genes: Inpp5b or Synj1 or Inpp5e or Inpp5j or Inpp5k or Synj2 or Ocrl

29. phosphatidylinositol 4-phosphate phospholipase C
   h2o + 1-phosphatidyl-1d-myo-inositol 4-phosphate(3-) -> proton + Diacylglycerol + 1d-myo-inositol 1,4-bisphosphate  (cytosol)
   Genes: Plcz1 or Plcd3 or Plcxd2 or Plcd1 or Plce1 or Plcg2 or Plcb4 or Plcb1 or Plcb3 or Plcg1 or Plcl1 or Plcb2 or Plch2 or Plch1 or Plcd4

30. inositol-1,4-bisphosphate 1-phosphatase, EC 3.1.3.57
   h2o + 1d-myo-inositol 1,4-bisphosphate -> phosphate + 1d-myo-inositol 4-phosphate(2-)  (cytosol)
   Genes: LOC100755639 or Inpp1

31. myo-inositol 4-phosphatase, EC 3.1.3.25
   h2o + 1d-myo-inositol 4-phosphate(2-) -> phosphate + myo-inositol  (cytosol)
   Genes: Impa1 or Impa2

32. phosphatidylinositol 4,5-bisphosphate phospholipase C
   h2o + phosphatidylinositol 4,5-bisphosphate -> proton + Diacylglycerol + 1d myo inositol 1 4 5 trisphosphate c6h9o15p3  (cytosol)
   Genes: Plcz1 or Plcd3 or Plcxd2 or Plch1 or Plce1 or Plcg2 or Plcb4 or Plcb1 or Plcb3 or Plcg1 or Plcl1 or Plcd4 or Plcb2 or Plch2 or Plcd1

33. inositol-1,4,5-trisphosphate 3-kinase
   atp c10h12n5o13p3 + 1d myo inositol 1 4 5 trisphosphate c6h9o15p3 -> proton + adp c10h12n5o10p2 + 1d myo inositol 1 3 4 5 tetrakisphosphate c6h8o18p4  (cytosol)
   Genes: Itpka or Itpkc or Itpkb

34. D-Myo-Inositol 1, 3, 4, 5-Tetrakisphosphate 3-Phosphohydrolase
   h2o + 1d myo inositol 1 3 4 5 tetrakisphosphate c6h8o18p4 -> phosphate + 1d myo inositol 1 4 5 trisphosphate c6h9o15p3  (cytosol)
   Genes: Minpp1

35. inositol-1,4,5-trisphosphate 5-phosphatase
   h2o + 1d myo inositol 1 4 5 trisphosphate c6h9o15p3 -> phosphate + 1d-myo-inositol 1,4-bisphosphate  (cytosol)
   Genes: Inpp5d or Synj1 or Inppl1 or Inpp5j or Synj1 or Inpp5j or Inpp5b or Inpp5e or Inpp5a

36. inositol-1,3,4,5-trisphosphate 5-phosphatase
   h2o + 1d myo inositol 1 3 4 5 tetrakisphosphate c6h8o18p4 -> phosphate + 1d-myo-inositol 1,3,4-trisphosphate  (cytosol)
   Genes: Inpp5d or Synj1 or Inppl1 or Inpp5j or Synj1 or Inpp5j or Inpp5b or Inpp5e or Inpp5a

37. ATP:1D-Myo-Inositol-1, 3, 4-Trisphosphate 5-Phosphotransferase
   atp c10h12n5o13p3 + 1d-myo-inositol 1,3,4-trisphosphate -> proton + adp c10h12n5o10p2 + 1d myo inositol 1 3 4 5 tetrakisphosphate c6h8o18p4  (cytosol)
   Genes: Itpk1

38. phosphatidylinositol phospholipase C
   h2o + 1-phosphatidyl-1d-myo-inositol(1-) -> proton + Diacylglycerol + 1d-myo-inositol 1-phosphate(2-)  (cytosol)
   Genes: Plcb1 or Plcg2 or Plch1 or Plcd3 or Plcz1 or Plcd4 or Plch2 or Plcg1 or Plce1 or Plcxd2 or Plcb4 or Plcb3 or Plcl1 or Plcb2 or Plcd1

39. ATP:1D-Myo-Inositol-Hexakisphosphate 5-Phosphotransferase
   atp c10h12n5o13p3 + Phytic acid -> proton + adp c10h12n5o10p2 + 5 diphosphoinositol pentakisphosphate c6h6o27p7  (cytosol)
   Genes: Ip6k2 or Ppip5k2 or Ip6k3 or Ppip5k1 or Ip6k1

40. ATP:1D-Myo-Inositol-5-Diphosphate-Pentakisphosphate Phosphotransferase
   atp c10h12n5o13p3 + h2o + 5 diphosphoinositol pentakisphosphate c6h6o27p7 -> diphosphate + adp c10h12n5o10p2 + Phytic acid  (cytosol)
   Genes: Ppip5k2 or Ppip5k1

41. inositol-1,2,3,4,5,6-hexaphosphate 2-phosphatase
   h2o + Phytic acid -> proton + phosphate + myo-inositol 1,3,4,5,6-pentakisphosphate(10-)  (cytosol)
   Genes: Ip6k3 or Ip6k1 or LOC100758392 or Nudt4 or LOC103158569

42. inositol-1,3,4,5,6-pentakisphosphate 2-kinase
   atp c10h12n5o13p3 + myo-inositol 1,3,4,5,6-pentakisphosphate(10-) -> adp c10h12n5o10p2 + Phytic acid  (cytosol)
   Genes: Ippk

43. 5-diphosphoinositol-1,2,3,4,6-pentakisphosphate diphosphohydrolase, EC 3.6.1.52
   h2o + 5 diphosphoinositol pentakisphosphate c6h6o27p7 -> phosphate + Phytic acid  (cytosol)
   Genes: LOC100758392 or Nudt4 or LOC103158569 or Ip6k3 or Ip6k1

44. inositol hexakisphosphate kinase, nuclear, EC 2.7.4.21
   atp c10h12n5o13p3 + Phytic acid -> proton + adp c10h12n5o10p2 + 5 diphosphoinositol pentakisphosphate c6h6o27p7  (nucleus)
   Genes: Ip6k2 or Ip6k3 or Ip6k1

45. 5-diphosphoinositol-1,2,3,4,6-pentakisphosphate diphosphohydrolase, nuclear, EC 3.6.1.52
   h2o + 5 diphosphoinositol pentakisphosphate c6h6o27p7 -> phosphate + Phytic acid  (nucleus)
   Genes: Ip6k2 or Ip6k1 or Ip6k3 or Nudt4 or LOC100758392 or LOC103158569

46. diphosphoinositol-1,3,4,6-tetrakisphosphate diphosphohydrolase, nucleus
   h2o + Phytic acid -> proton + phosphate + myo-inositol 1,3,4,5,6-pentakisphosphate(10-)  (nucleus)
   Genes: Ip6k3 or Ip6k2 or Ip6k1 or LOC100758392 or LOC103158569

47. phosphatidylinositol-3,4,5-trisphosphate 3-phosphatase, nuclear
   h2o + 1-phosphatidyl-1d-myo-inositol 3,4,5-trisphosphate(7-) -> phosphate + phosphatidylinositol 4,5-bisphosphate  (nucleus)
   Genes: Pten

48. phosphatidylinositol 4,5-bisphosphate 3-kinase, nuclear
   atp c10h12n5o13p3 + phosphatidylinositol 4,5-bisphosphate -> proton + adp c10h12n5o10p2 + 1-phosphatidyl-1d-myo-inositol 3,4,5-trisphosphate(7-)  (nucleus)

49. phosphatidylinositol-3,4-bisphosphate 3-phosphatase, nuclear
   h2o + 1-phosphatidyl-1d-myo-inositol 3,4-bisphosphate(5-) -> phosphate + 1-phosphatidyl-1d-myo-inositol 4-phosphate(3-)  (nucleus)
   Genes: Pten

50. phosphatidylinositol 4-phosphate 3-kinase, nuclear
   atp c10h12n5o13p3 + 1-phosphatidyl-1d-myo-inositol 4-phosphate(3-) -> proton + adp c10h12n5o10p2 + 1-phosphatidyl-1d-myo-inositol 3,4-bisphosphate(5-)  (nucleus)

Subsystem: INOSITOL PHOSPHATE METABOLISM